AGORA2 Enterococcus casseliflavus EC10: genome-scale metabolic model of Enterococcus casseliflavus EC10 (version 2.01)
AGORA2 reconstructs the metabolism of human-associated microbes: drafts from KBase/ModelSEED refined with the DEMETER pipeline (Heinken et al. 2023, PMID 36658342).

The model has 1483 reactions, 1467 metabolites and 1308 genes. Metabolites by compartment: cytosol 1329, extracellular space 138.

Subsystems (reactions, genes):
- Glycerophospholipid metabolism: 173, 62
- Exchange/demand reaction: 148, 126
- Transport, extracellular: 140, 209
- Fatty acid synthesis: 110, 10
- Nucleotide interconversion: 61, 51
- Cell wall biosynthesis: 42, 32
- Xenobiotics metabolism: 37, 38
- Glycolysis/gluconeogenesis: 34, 100
- Valine, leucine, and isoleucine metabolism: 27, 22
- Pentose and glucuronate interconversions: 27, 51
- Pentose phosphate pathway: 25, 41
- Methionine and cysteine metabolism: 25, 36
- Pyruvate metabolism: 23, 49
- Pyrimidine synthesis: 22, 17
- Arginine and proline metabolism: 21, 40
- Fructose and mannose metabolism: 21, 41
- Folate metabolism: 18, 21
- Peptide metabolism: 18, 4
- Fatty acid oxidation: 17, 13
- Aminosugar metabolism: 17, 30
- Flavonoid, isoflavonoid, and polyphenol metabolism: 17, 18
- Purine catabolism: 16, 23
- Ubiquinone and other terpenoid-quinone biosynthesis: 16, 11
- Starch and sucrose metabolism: 16, 49
- Reactions with no subsystem: 15, 22
- Glycine, serine, alanine, and threonine metabolism: 14, 24
- Pyrimidine catabolism: 14, 18
- Galactose metabolism: 13, 28
- Tryptophan metabolism: 13, 16
- Miscellaneous: 13, 24
- Histidine metabolism: 13, 12
- Phenylalanine metabolism: 13, 17
- NAD metabolism: 13, 15
- CoA synthesis: 12, 11
- Citric acid cycle: 12, 17
- Alanine and aspartate metabolism: 12, 12
- Vitamin B2 metabolism: 12, 19
- Lysine metabolism: 11, 14
- Purine synthesis: 11, 12
- Plant polysaccharide degradation: 10, 32
- Propanoate metabolism: 9, 15
- Glutamate metabolism: 9, 15
- Terpenoid backbone biosynthesis: 9, 12
- Vitamin B6 metabolism: 8, 6
- Vitamin B12 metabolism: 8, 3
- Glutathione metabolism: 8, 12
- Glyoxylate and dicarboxylate metabolism: 7, 10
- Inositol phosphate metabolism: 7, 6
- Urea cycle: 7, 9
- Bile acid metabolism: 7, 8
- Squalene and cholesterol synthesis: 7, 19
- Tyrosine metabolism: 6, 24
- Sulfur metabolism: 6, 16
- N-glycan degradation: 6, 31
- Sphingolipid metabolism: 6, 29
- Cholesterol metabolism: 6, 7
- Beta-alanine metabolism: 5, 11
- Butanoate metabolism: 5, 6
- O-glycan degradation: 5, 19
- Thiamine metabolism: 5, 13
- Nucleotide salvage pathway: 4, 6
- Nucleotide sugar metabolism: 4, 8
- Vitamin A metabolism: 4, 13
- Selenoamino acid metabolism: 4, 10
- Others: 4, 9
- Drug metabolism: 3, 5
- Unassigned: 3, 6
- ROS detoxification: 3, 5
- Chlorocyclohexane and chlorobenzene degradation: 2, 1
- Benzoate degradation: 2, 5
- D-Arginine and D-ornithine metabolism: 2, 1
- Aminobenzoate degradation: 2, 2
- Methane metabolism: 2, 4
- Atrazine degradation: 2, 3
- C5-branched dibasic acid metabolism: 2, 3
- Ascorbate and aldarate metabolism: 2, 3
- Geraniol degradation: 2, 4
- Lipopolysaccharide biosynthesis: 2, 3
- Histone phosphorylation: 2, 4
- Limonene and pinene degradation: 2, 2
- Carbon fixation pathways in prokaryotes: 1, 1
- Steroid metabolism: 1, 1
- Zeatin biosynthesis: 1, 1
- Biotin metabolism: 1, 4
- Toluene degradation: 1, 1
- Heme synthesis: 1, 1
- Nicotine degradation: 1, 1
- Heparan sulfate degradation: 1, 3
- tRNA Charging: 1, 1
- Glycosphingolipid metabolism: 1, 9
- Arachidonic acid metabolism: 1, 1
- Biosynthesis of siderophore group nonribosomal peptides: 1, 4
- Cyanoamino acid metabolism: 1, 3
- Oxidative phosphorylation: 1, 2
- Porphyrin and chlorophyll metabolism: 1, 2
- Lipoate metabolism: 1, 2
- Carbon fixation in photosynthetic organisms: 1, 1
- Isoquinoline alkaloid biosynthesis: 1, 1
- Tetrahydrobiopterin metabolism: 1, 1
- Taurine and hypotaurine metabolism: 1, 1
- CoA catabolism: 1, 1
- Bile acid synthesis: 1, 10